BR_RA_Cellulose (itsamit/BovineGut): Reactions with no subsystem (part 2 of 5)
Organism: an organism or community that the file does not name
744 reactions and 411 genes.

- D-Glucose <-> D-Fructose in the c0br. D glucose aldose ketose isomerase (EC 5.3.1.5), encoded by fig|6666666.1104739.peg.1931.
- D-Fructose + ATP <-> ADP + H+ + D-fructose-6-phosphate in the c0br. ATP:D-fructose 6-phosphotransferase (EC 2.7.1.1, 2.7.1.4), encoded by fig|6666666.1104739.peg.570.
- ADP + D-fructose-6-phosphate <-> AMP + 2 H+ + D-fructose-1,6-bisphosphate in the c0br. ADP:D-fructose-6-phosphate 1-phosphotransferase (EC 2.7.1.146), encoded by fig|6666666.1104739.peg.1462.
- D-glucose-6-phosphate <-> D-fructose-6-phosphate in the c0br. D glucose 6 phosphate aldose ketose isomerase (EC 5.3.1.9), encoded by fig|6666666.1104739.peg.1931.
- Maltoheptaose + H2O <-> D-Glucose + Maltohexaose in the c0br. Maltodextrin glucosidase (maltoheptaose), encoded by fig|6666666.1104739.peg.1279.
- alpha-Methyl-D-glucoside + H2O <-> Methanol + D-Glucose in the c0br. beta-glucosidase (methyl-alpha-D-glucoside) (EC 3.2.1.21), encoded by fig|6666666.1104739.peg.1113 or fig|6666666.1104739.peg.1313 or fig|6666666.1104739.peg.1312 or fig|6666666.1104739.peg.1251 or fig|6666666.1104739.peg.1311.
- beta-Methylglucoside + H2O <-> D-Glucose + Methanol in the c0br. beta-glucosidase (EC 3.2.1.21), encoded by fig|6666666.1104739.peg.1113 or fig|6666666.1104739.peg.1313 or fig|6666666.1104739.peg.1311 or fig|6666666.1104739.peg.1251 or fig|6666666.1104739.peg.1312.
- Maltose + Maltohexaose <-> D-Glucose + Maltoheptaose in the c0br. Amylomaltase (maltohexaose) (EC 2.4.1.25), encoded by fig|6666666.1104739.peg.962 or fig|6666666.1104739.peg.1756.
- GA1 + H2O <-> Galactose + GA2 in the c0br. Gal beta1 3GalNAc beta1 4Gal beta1 4Glc beta1 1Cer galactohydrolase (EC 3.2.1.23), encoded by fig|6666666.1104739.peg.1436 or fig|6666666.1104739.peg.1291 or fig|6666666.1104739.peg.1735 or fig|6666666.1104739.peg.1930.
- GM2 + H2O <-> GA2 + Neu5Ac in the c0br. rxn06752 (EC 3.2.1.18), encoded by fig|6666666.1104739.peg.1311 or fig|6666666.1104739.peg.1251 or fig|6666666.1104739.peg.1312 or fig|6666666.1104739.peg.1113 or fig|6666666.1104739.peg.1313.
- Neu5Ac + LacCer <-> GM3 + H2O in the c0br. rxn06394 (EC 3.2.1.18), encoded by fig|6666666.1104739.peg.1312 or fig|6666666.1104739.peg.1311 or fig|6666666.1104739.peg.1251 or fig|6666666.1104739.peg.1113 or fig|6666666.1104739.peg.1313.
- GT1b + H2O <-> GD1b + Neu5Ac in the c0br. rxn03467 (EC 3.2.1.18), encoded by fig|6666666.1104739.peg.1251 or fig|6666666.1104739.peg.1311 or fig|6666666.1104739.peg.1312 or fig|6666666.1104739.peg.1313 or fig|6666666.1104739.peg.1113.
- GM1 + Neu5Ac <-> GD1a + H2O in the c0br. rxn06760 (EC 3.2.1.18), encoded by fig|6666666.1104739.peg.1312 or fig|6666666.1104739.peg.1251 or fig|6666666.1104739.peg.1311 or fig|6666666.1104739.peg.1113 or fig|6666666.1104739.peg.1313.
- Neu5Ac + GT1b <-> GQ1 + H2O in the c0br. Acylneuraminyl hydrolase (EC 3.2.1.18), encoded by fig|6666666.1104739.peg.1312 or fig|6666666.1104739.peg.1311 or fig|6666666.1104739.peg.1251 or fig|6666666.1104739.peg.1313 or fig|6666666.1104739.peg.1113.
- Nucleoside phosphate + ATP <-> NDP + ADP in the c0br. ATP:nucleoside-phosphate phosphotransferase (EC 2.7.4.4), encoded by fig|6666666.1104739.peg.797.
- L-Serine + Homocysteine <-> Cystathionine + H2O in the c0br. L-Serine hydro-lyase (adding homocysteine) (EC 4.2.1.22), encoded by fig|6666666.1104739.peg.718 or fig|6666666.1104739.peg.718.
- 2,6-Dioxo-6-phenylhexanoate + NADP <-> 2,6-Dioxo-6-phenylhexa-3-enoate + NADPH + H+ in the c0br. 2,6-dioxo-6-phenylhexanoate:NADP+ delta2-oxidoreductase (EC 1.3.1.40), encoded by fig|6666666.1104739.peg.535.
- 1,2-ditetradec-7-enoyl-sn-glycerol 3-phosphate + CTP <-> CDP-1,2-ditetradec-7-enoylglycerol + PPi + H+ in the c0br. CDP-diacylglycerol synthetase (n-C14:1) (EC 2.7.7.41), encoded by fig|6666666.1104739.peg.266.
- (R)-Mandelate + NAD <-> Benzoylformate + NADH + H+ in the c0br. rxn02687 (EC 1.1.1.379, 1.2.1.-), encoded by fig|6666666.1104739.peg.1038.
- Riboflavin + NADH + 2 H+ <-> Reduced riboflavin + NAD in the c0br. reduced riboflavin NAD plus oxidoreductase (EC 1.5.1.30, 1.5.1.41), encoded by fig|6666666.1104739.peg.141.
- 8-methyl-3-oxo-nonanoyl-ACP + NADPH + H+ <-> 8-methyl-3-hydroxy-nonanoyl-ACP + NADP in the c0br. 8-methyl-3-oxo-nonanoyl-ACP:NADP+ oxidoreductase (EC 1.1.1.0), encoded by fig|6666666.1104739.peg.1248.
- TTP + NAD <-> dTDP + NADP + H+ in the c0br. NAD kinase (dTTP) (EC 2.7.1.23), encoded by fig|6666666.1104739.peg.328.
- gly-pro-L + H2O -> Glycine + L-Proline in the c0br. methionyl aminopeptidase, encoded by fig|6666666.1104739.peg.683 or fig|6666666.1104739.peg.1383.
- fa4 + ATP + CoA -> fa4coa + PPi + AMP in the c0br. FACOAL150(anteiso) (EC 6.2.1.3), encoded by fig|6666666.1104739.peg.196 or fig|6666666.1104739.peg.255 or fig|6666666.1104739.peg.88 or fig|6666666.1104739.peg.260 or fig|6666666.1104739.peg.1430.
- 3-Oxooctodecanoyl-ACP + NADPH + H+ <-> 3-Hydroxyoctodecanoyl-ACP + NADP in the c0br. 3-Hydroxyoctodecanoyl-ACP:NADP+ oxidoreductase (EC 1.1.1.0), encoded by fig|6666666.1104739.peg.1248.
- 1,2-diisotetradecanoyl-sn-glycerol 3-phosphate + CTP <-> CDP-1,2-diisotetradecanoylglycerol + PPi + H+ in the c0br. isotetradecanoyl-phosphatidate cytidylyltransferase (EC 2.7.7.41), encoded by fig|6666666.1104739.peg.266.
- L-Lactate + Ubiquinone-8 -> Pyruvate + Ubiquinol-8 in the c0br. lactate oxidation (EC 1.1.2.3), encoded by fig|6666666.1104739.peg.590.
- ALCTT + TPP <-> Pyruvate + 2-Hydroxyethyl-ThPP in the c0br. 2-Acetolactate pyruvate-lyase (carboxylating) (EC 2.2.1.6), encoded by (fig|6666666.1104739.peg.1573) and (fig|6666666.1104739.peg.1572).
- D-Arabinose + Pyruvate -> KDO in the c0br. 3 deoxy D manno octulosonate D arabinose lyase pyruvate forming (EC 4.1.2.23), encoded by unknown gene.
- SHCHC + Pyruvate + CO2 -> 2-Oxoglutarate + Isochorismate + H+ in the c0br. menaquinone biosynthesis protein related (EC 2.5.1.64, 4.1.1.71, 4.1.3.-), encoded by unknown gene.
- N-Methyl-2-oxoglutaramate + H2O <-> Methanamine + 2-Oxoglutarate in the c0br. N-Methyl-2-oxoglutaramate methylamidohydrolase (EC 3.5.1.36), encoded by fig|6666666.1104739.peg.1374.
- CO2 + H+ + Succinyl-CoA + Reducedferredoxin <-> CoA + 2-Oxoglutarate + Oxidizedferredoxin in the c0br. 2-oxoglutarate synthase (rev) (EC 1.2.7.3), no gene assigned.
- NADP + H+ + Reducedferredoxin <-> NADPH + Oxidizedferredoxin in the c0br. Ferredoxin:NADP+ oxidoreductase (EC 1.18.1.2), encoded by fig|6666666.1104739.peg.1814.
- CO2 + Acetyl-CoA + H+ + Reducedferredoxin <-> CoA + Pyruvate + Oxidizedferredoxin in the c0br. pyruvate ferredoxin oxidoreductase (EC 1.2.7.1), no gene assigned.
- N-Methylhexanamide + H2O <-> Hexanoate + Methanamine in the c0br. N-Methylhexanamide amidohydrolase (EC 3.5.1.39), encoded by fig|6666666.1104739.peg.501.
- 2-Oxobutyrate + 2-Hydroxyethyl-ThPP <-> 2-Aceto-2-hydroxybutanoate + TPP in the c0br. (S)-2-Aceto-2-hydroxybutanoate pyruvate-lyase (carboxylating) (EC 2.2.1.6), encoded by (fig|6666666.1104739.peg.1572) and (fig|6666666.1104739.peg.1573).
- Biuret + H2O + H+ <-> Urea + CO2 + NH3 in the c0br. Biuret amidohydrolase (EC 3.5.1.84), encoded by fig|6666666.1104739.peg.1385 or fig|6666666.1104739.peg.859 or fig|6666666.1104739.peg.261.
- 4-methyl-3-oxo-pentanoyl-ACP + NADPH + H+ <-> 4-methyl-3-hydroxy-pentanoyl-ACP + NADP in the c0br. 4-methyl-3-oxo-pentanoyl-ACP:NADP+ oxidoreductase (EC 1.1.1.0), encoded by fig|6666666.1104739.peg.1248.
- 10-methyl-3-oxo-undecanoyl-ACP + NADPH + H+ <-> 10-methyl-3-hydroxy-undecanoyl-ACP + NADP in the c0br. 10-methyl-3-oxo-undecanoyl-ACP:NADP+ oxidoreductase (EC 1.1.1.0), encoded by fig|6666666.1104739.peg.1248.
- Undecaprenyl-diphospho-N-acetylmuramoyl-(N-acetylglucosamine)-L-alanyl-D-glutamyl-L-lysyl-D-alanyl-D-alanine + ATP + NH3 -> Undecaprenyl-diphospho-N-acetylmuramoyl-(N-acetylglucosamine)-L-alanyl-D-glutaminyl-L-lysyl-D-alanyl-D-alanine + ADP + Phosphate + H+ in the c0br. Undecaprenyl-diphospho-N-acetylmuramoyl-(N-acetylglucosamine)- (EC 6.3.1.2), encoded by fig|6666666.1104739.peg.606 or fig|6666666.1104739.peg.1521.
- Inositol 1-phosphate <-> D-glucose-6-phosphate in the c0br. myo Inositol 1 phosphate synthase, encoded by fig|6666666.1104739.peg.1031.
- dATP + GMP + H+ <-> dADP + GDP in the c0br. guanylate kinase (GMP:dATP), encoded by fig|6666666.1104739.peg.797.
- 5beta-Cholestane-3alpha,7alpha,26-triol + NAD <-> 3alpha,7alpha-Dihydroxy-5beta-cholestan-26-al + NADH + H+ in the c0br. rxn03282 (EC 1.1.1.1), encoded by fig|6666666.1104739.peg.953.
- Brachiose + H2O -> 2 D-Glucose in the c0br. Isomaltose 6-alpha-D-glucanohydrolase (EC 3.2.1.10), encoded by fig|6666666.1104739.peg.1279.
- -> RNA transcription in the c0br. RNA transcription, encoded by unknown gene and (fig|6666666.1104739.peg.482) and (fig|6666666.1104739.peg.1133) and unknown gene and (fig|6666666.1104739.peg.919) and unknown genes and (fig|6666666.1104739.peg.1571) and (fig|6666666.1104739.peg.1353) and unknown gene and (fig|6666666.1104739.peg.1352) and unknown gene and (fig|6666666.1104739.peg.925).
- 1,2-dioctadecanoyl-sn-glycerol 3-phosphate + CTP <-> CDP-1,2-dioctadecanoylglycerol + PPi + H+ in the c0br. CDP-diacylglycerol synthetase (n-C18:0) (EC 2.7.7.41), encoded by fig|6666666.1104739.peg.266.
- 1-tetradec-7-enoyl-sn-glycerol 3-phosphate + H2O -> tetradecenoate + 2 H+ + Glycerol-3-phosphate in the c0br. Lysophospholipase L1 (2-acylglycerophosphotidate, n-C14:1) (periplasm) (EC 3.1.1.5), encoded by fig|6666666.1104739.peg.1177.
- 1,2-didodecanoyl-sn-glycerol 3-phosphate + CTP <-> CDP-1,2-didodecanoylglycerol + PPi + H+ in the c0br. CDP-diacylglycerol synthetase (n-C12:0) (EC 2.7.7.41), encoded by fig|6666666.1104739.peg.266.
- Acetyl-CoA + Maltose -> Acetyl-maltose + CoA in the c0br. Acetyl-CoA:maltose O-acetyltransferase (EC 2.3.1.79), encoded by fig|6666666.1104739.peg.518.
- Ala-Leu + H2O -> L-Leucine + L-Alanine in the c0br. aminopeptidase (EC 3.4.13.18), encoded by fig|6666666.1104739.peg.683 or fig|6666666.1104739.peg.1383.
- Prenol-45n teichoic acid-glucose substituted + Peptidoglycan polymer (n-1 subunits) <-> glycerol teichoic acid (n=45), linked, glucose substituted + H+ + Undecaprenylphosphate in the c0br. Teichoic acid (glucose substituted) export (EC 3.6.3.40), encoded by (fig|6666666.1104739.peg.515) and unknown gene.
- Prenol-45n teichoic acid + Peptidoglycan polymer (n-1 subunits) <-> glycerol teichoic acid (n=45), linked, unsubstituted + H+ + Undecaprenylphosphate in the c0br. Teichoic acid (unsubstituted) export (EC 3.6.3.40), encoded by (fig|6666666.1104739.peg.515) and unknown gene.
- Prenol-45n teichoic acid-alanine substituted + Peptidoglycan polymer (n-1 subunits) <-> glycerol teichoic acid (n=45), linked, D-ala substituted + H+ + Undecaprenylphosphate in the c0br. Teichoic acid (D-alanine substituted) export (EC 3.6.3.40), encoded by unknown gene and (fig|6666666.1104739.peg.515).
- Secondary alcohol + NAD <-> Ketone + NADH + H+ in the c0br. Secondary_alcohol:NAD+ oxidoreductase (EC 1.1.1.1), encoded by fig|6666666.1104739.peg.953.
- fa12 + ATP + CoA -> fa12coa + PPi + AMP in the c0br. FACOAL170(anteiso) (EC 6.2.1.3), encoded by fig|6666666.1104739.peg.88 or fig|6666666.1104739.peg.260 or fig|6666666.1104739.peg.1430 or fig|6666666.1104739.peg.196 or fig|6666666.1104739.peg.255.
- -> Protein biosynthesis in the c0br. Protein biosynthesis, encoded by (fig|6666666.1104739.peg.940) and (fig|6666666.1104739.peg.787) and (fig|6666666.1104739.peg.960) and (fig|6666666.1104739.peg.807) and (fig|6666666.1104739.peg.1734) and (fig|6666666.1104739.peg.936) and (fig|6666666.1104739.peg.949) and unknown gene and (fig|6666666.1104739.peg.222) and (fig|6666666.1104739.peg.933) and (fig|6666666.1104739.peg.950) and (fig|6666666.1104739.peg.547) and (fig|6666666.1104739.peg.1466) and (fig|6666666.1104739.peg.948) and (fig|6666666.1104739.peg.961) and (fig|6666666.1104739.peg.941) and (fig|6666666.1104739.peg.928) and unknown gene and (fig|6666666.1104739.peg.927) and (fig|6666666.1104739.peg.1699) and (fig|6666666.1104739.peg.1467) and (fig|6666666.1104739.peg.947) and (fig|6666666.1104739.peg.308) and (fig|6666666.1104739.peg.262) and (fig|6666666.1104739.peg.1581) and (fig|6666666.1104739.peg.1492) and (fig|6666666.1104739.peg.890) and (fig|6666666.1104739.peg.972) and (fig|6666666.1104739.peg.307) and (fig|6666666.1104739.peg.939) and (fig|6666666.1104739.peg.945) and (fig|6666666.1104739.peg.1010 or fig|6666666.1104739.peg.1920) and (fig|6666666.1104739.peg.167) and (fig|6666666.1104739.peg.1569) and (fig|6666666.1104739.peg.1716) and (fig|6666666.1104739.peg.1698) and (fig|6666666.1104739.peg.665) and unknown gene and (fig|6666666.1104739.peg.943) and (fig|6666666.1104739.peg.938) and (fig|6666666.1104739.peg.1690) and (fig|6666666.1104739.peg.841) and (fig|6666666.1104739.peg.1706) and (fig|6666666.1104739.peg.932) and unknown gene and (fig|6666666.1104739.peg.983) and (fig|6666666.1104739.peg.935) and unknown gene and (fig|6666666.1104739.peg.546) and (fig|6666666.1104739.peg.934) and unknown gene and (fig|6666666.1104739.peg.360) and (fig|6666666.1104739.peg.788) and (fig|6666666.1104739.peg.1491) and (fig|6666666.1104739.peg.1423) and unknown gene and (fig|6666666.1104739.peg.951) and (fig|6666666.1104739.peg.171) and (fig|6666666.1104739.peg.924) and (fig|6666666.1104739.peg.1493) and (fig|6666666.1104739.peg.952) and (fig|6666666.1104739.peg.1587) and (fig|6666666.1104739.peg.1578) and (fig|6666666.1104739.peg.901) and (fig|6666666.1104739.peg.946) and (fig|6666666.1104739.peg.1134) and (fig|6666666.1104739.peg.321) and (fig|6666666.1104739.peg.1155) and (fig|6666666.1104739.peg.281) and (fig|6666666.1104739.peg.1464) and (fig|6666666.1104739.peg.926) and (fig|6666666.1104739.peg.1265) and (fig|6666666.1104739.peg.942) and (fig|6666666.1104739.peg.1501) and (fig|6666666.1104739.peg.840) and (fig|6666666.1104739.peg.944) and (fig|6666666.1104739.peg.937).
- 14-methyl-3-oxo-pentadecanoyl-ACP + NADPH + H+ <-> 14-methyl-3-hydroxy-pentadecanoyl-ACP + NADP in the c0br. 14-methyl-3-oxo-pentadecanoyl-ACP:NADP+ oxidoreductase (EC 1.1.1.0), encoded by fig|6666666.1104739.peg.1248.
- ATP + Anthranilate <-> N-Adenylylanthranilate + PPi + H+ in the c0br. ATP:anthranilate N-adenylyltransferase (EC 2.7.7.55), encoded by fig|6666666.1104739.peg.1070.
- 1,2-dihexadec-9-enoyl-sn-glycerol 3-phosphate + CTP <-> CDP-1,2-dihexadec-9-enoylglycerol + PPi + H+ in the c0br. CDP-diacylglycerol synthetase (n-C16:1) (EC 2.7.7.41), encoded by fig|6666666.1104739.peg.266.
- 1,2-dianteisopentadecanoyl-sn-glycerol 3-phosphate + CTP <-> PPi + H+ + CDP-1,2-dianteisopentadecanoylglycerol in the c0br. anteisopentadecanoyl-phosphatidate cytidylyltransferase (EC 2.7.7.41), encoded by fig|6666666.1104739.peg.266.
- 2-Acyl-sn-glycero-3-phosphoglycerol tetradec-7-enoyl + H2O -> H+ + Glycerophosphoglycerol + tetradecenoate in the c0br. Lysophospholipase L2 (2-acylglycerophosphoglycerol, n-C14:1) (EC 3.1.1.5), encoded by fig|6666666.1104739.peg.1177.
- Dextrin + 5 H2O -> 6 D-Glucose in the c0br. Maltodextrin glucosidase (dextrin), encoded by fig|6666666.1104739.peg.1279.
- UDP-glucosamine <-> UDP-galactosamine in the c0br. UDPglucosamine 4-epimerase (EC 5.1.3.16), encoded by fig|6666666.1104739.peg.874.
- 5-Hydroxyisourate + H2O -> CO2 + H+ + (R)-Allantoin in the c0br. rxn04132, encoded by unknown gene.
- 2-Acyl-sn-glycero-3-phosphoethanolamine tetradec-7-enoyl + H2O -> H+ + Glycerophosphoethanolamine + tetradecenoate in the c0br. Lysophospholipase L2 (2-acylglycerophosphoethanolamine, n-C14:1) (EC 3.1.1.5), encoded by fig|6666666.1104739.peg.1177.
- Protein histidine + ATP <-> Protein N-pros-phosphohistidine + ADP + H+ in the c0br. ATP:protein-L-histidine N(pi)-phosphotransferase (EC 2.7.13.1), encoded by fig|6666666.1104739.peg.159.
- Selenohomocysteine + L-Serine <-> Selenocystathionine + H2O in the c0br. L-Serine hydro-lyase (adding homocysteine) (EC 4.2.1.22), encoded by fig|6666666.1104739.peg.718.
- fa1 + ATP + CoA -> fa1coa + PPi + AMP in the c0br. FACOAL140(ISO) (EC 6.2.1.3), encoded by fig|6666666.1104739.peg.196 or fig|6666666.1104739.peg.255 or fig|6666666.1104739.peg.1430 or fig|6666666.1104739.peg.260 or fig|6666666.1104739.peg.88.
- 1,2-dioctadec-11-enoyl-sn-glycerol 3-phosphate + CTP <-> PPi + H+ + CDP-1,2-dioctadec-11-enoylglycerol in the c0br. CDP-diacylglycerol synthetase (n-C18:1) (EC 2.7.7.41), encoded by fig|6666666.1104739.peg.266.
- 1,2-dihexadecanoyl-sn-glycerol 3-phosphate + CTP <-> PPi + H+ + CDP-1,2-dihexadecanoylglycerol in the c0br. CDP-diacylglycerol synthetase (n-C16:0) (EC 2.7.7.41), encoded by fig|6666666.1104739.peg.266.
- Protein serine <-> [Protein]-D-serine in the c0br. [Protein]-L-serine epimerase (EC 5.1.1.16), encoded by fig|6666666.1104739.peg.1628.
- fa11 + ATP + CoA -> fa11coa + PPi + AMP in the c0br. FACOAL170(ISO) (EC 6.2.1.3), encoded by fig|6666666.1104739.peg.1430 or fig|6666666.1104739.peg.260 or fig|6666666.1104739.peg.88 or fig|6666666.1104739.peg.196 or fig|6666666.1104739.peg.255.
- DPG + ATP <-> cDPG + ADP + Phosphate + H+ in the c0br. cyclic 2,3-diphosphoglycerate synthase (EC 4.6.1.-), encoded by fig|6666666.1104739.peg.137.
- H2O + H+ + L-2-Lysophosphatidylethanolamine -> Glycerophosphoethanolamine + ocdca in the c0br. Lysophospholipase L1 (2-acylglycerophosphoethanolamine, n-C18:0) (periplasm) (EC 3.1.1.5), encoded by fig|6666666.1104739.peg.1177.
- S-Methyl-3-phospho-1-thio-D-glycerate + H2O <-> S-Methyl-1-thio-D-glycerate + Phosphate + H+ in the c0br. S-Methyl-3-phospho-1-thio-D-glycerate phosphohydrolase (EC 3.1.3.14), encoded by fig|6666666.1104739.peg.406.
- 3-Lysolecithin <-> 2-Lysolecithin in the c0br. Lysolecithin 2,3-acylmutase (EC 5.4.1.1), encoded by fig|6666666.1104739.peg.1384.
- fa3 + ATP + CoA -> fa3coa + PPi + AMP in the c0br. FACOAL150(ISO) (EC 6.2.1.3), encoded by fig|6666666.1104739.peg.1430 or fig|6666666.1104739.peg.88 or fig|6666666.1104739.peg.260 or fig|6666666.1104739.peg.196 or fig|6666666.1104739.peg.255.
- 1,2-diisopentadecanoyl-sn-glycerol 3-phosphate + CTP <-> PPi + H+ + CDP-1,2-diisopentadecanoylglycerol in the c0br. isopentadecanoyl-phosphatidate cytidylyltransferase (EC 2.7.7.41), encoded by fig|6666666.1104739.peg.266.
- Dihydrolipoamide + NAD <-> Lipoamide + NADH + H+ in the c0br. Dihydrolipoamide:NAD+ oxidoreductase (EC 1.8.1.4), encoded by fig|6666666.1104739.peg.1524.
- 2-tetradec-7-enoyl-sn-glycerol 3-phosphate + H2O -> 2 H+ + Glycerol-3-phosphate + tetradecenoate in the c0br. Lysophospholipase L2 (2-acylglycerophosphotidate, n-C14:1) (EC 3.1.1.5), encoded by fig|6666666.1104739.peg.1177.
- 6-methyl-3-oxo-heptanoyl-ACP + NADPH + H+ <-> 6-methyl-3-hydroxy-heptanoyl-ACP + NADP in the c0br. 6-methyl-3-oxo-heptanoyl-ACP:NADP+ oxidoreductase (EC 1.1.1.0), encoded by fig|6666666.1104739.peg.1248.
- ATP + NH3 + Undecaprenyl-diphospho-N-acetylmuramoyl--N-acetylglucosamine-L-ala-D-glu-meso-2-6-diaminopimeloyl-D-ala-D-ala -> Undecaprenyl-diphospho-N-acetylmuramoyl-(N-acetylglucosamine)-L-alanyl-D-glutaminyl-meso-2,6-diaminopimeloyl-D-alanyl-D-alanine + ADP + Phosphate + H+ in the c0br. Undecaprenyl-diphospho-N-acetylmuramoyl-(N-acetylglucosamine)- (EC 6.3.1.2), encoded by fig|6666666.1104739.peg.1521 or fig|6666666.1104739.peg.606.
- Glycogen + Phosphate <-> glycogen(n-1) + Glucose-1-phosphate in the c0br. 1 4 alpha glucan branching enzyme, encoded by fig|6666666.1104739.peg.1158.
- Undecaprenyl-diphospho-N-acetylmuramoyl--N-acetylglucosamine-L-ala-D-glu-meso-2-6-diaminopimeloyl-D-ala-D-ala + Peptidoglycan polymer (n-1 subunits) <-> Bactoprenyl diphosphate + Peptidoglycan polymer (n subunits) in the c0br. Peptidoglycan subunit synthesis, encoded by fig|6666666.1104739.peg.1032 or fig|6666666.1104739.peg.1833.
- Triphosphate + AMP <-> ADP + PPi in the c0br. adenylate kinase (Inorganic triphosphate), encoded by fig|6666666.1104739.peg.930.
- H2O + 5-Hydroxyisourate -> CO2 + H+ + Allantoin in the c0br. rxn04133, encoded by unknown gene.
- Allantoin + H2O <-> Allantoate in the c0br. Allantoin amidohydrolase (EC 3.5.2.5), encoded by fig|6666666.1104739.peg.1375.
- H2O2 + trdrd -> 2 H2O + trdox in the c0br. hydrogen peroxide reductase (thioredoxin) (EC 1.11.1.-), encoded by fig|6666666.1104739.peg.1841.
- 1,2-ditetradecanoyl-sn-glycerol 3-phosphate + CTP <-> PPi + H+ + CDP-1,2-ditetradecanoylglycerol in the c0br. CDP-diacylglycerol synthetase (n-C14:0) (EC 2.7.7.41), encoded by fig|6666666.1104739.peg.266.
- 12-methyl-3-oxo-tridecanoyl-ACP + NADPH + H+ <-> 12-methyl-3-hydroxy-tridecanoyl-ACP + NADP in the c0br. 12-methyl-3-oxo-tridecanoyl-ACP:NADP+ oxidoreductase (EC 1.1.1.0), encoded by fig|6666666.1104739.peg.1248.
- 2-Dehydropantoate <-> Formaldehyde + 3-Methyl-2-oxobutanoate in the c0br. 2 dehydropantoate formaldehyde lyase 3 methyl 2 oxobutanoate forming (EC 2.1.2.11, 4.1.2.12), encoded by fig|6666666.1104739.peg.292.
- Formaldehyde + Mycothiol + NAD <-> S-Formylmycothiol + NADH + H+ in the c0br. formaldehyde:NAD+ oxidoreductase (mycothiol-formylating) (EC 1.2.1.-, 1.2.1.66), encoded by fig|6666666.1104739.peg.1038.
- Adenosine 3-5-bisphosphate + H2O -> AMP + Phosphate in the c0br. Adenosine 3 5 bisphosphate 3 phosphohydrolase (EC 3.1.3.7), encoded by unknown gene.
- Squalene 2,3-oxide + NAD + H2O <-> Supraene + O2 + H+ + NADH in the c0br. Squalene epoxidase, endoplasmic reticular (NAD), encoded by unknown gene.
- heptosyl-heptosyl-kdo2-lipidA + ATP -> phospho-heptosyl-heptosyl-kdo2-lipidA + ADP + 4 H+ in the c0br. LPS heptose kinase I (LPS core synthesis), encoded by unknown gene.
- phospho-heptosyl-heptosyl-kdo2-lipidA + ADP-L-glycero-D-manno-heptose -> heptosyl-phospho-heptosyl-heptosyl-kdo2-lipidA + ADP in the c0br. heptosyltransferase III (LPS core synthesis), encoded by unknown gene.
- heptosyl-phospho-heptosyl-heptosyl-kdo2-lipidA + ATP -> ADP + H+ + phospho-heptosyl-phospho-heptosyl-heptosyl-kdo2-lipidA in the c0br. LPS heptose kinase II (LPS core synthesis), encoded by unknown gene.
- phospho-heptosyl-phospho-heptosyl-heptosyl-kdo2-lipidA + CMP-KDO -> kdo-phospho-heptosyl-phospho-heptosyl-heptosyl-kdo2-lipidA + H+ + CMP in the c0br. 3-deoxy-D-manno-octulosonic acid transferase III (LPS core biosynthesis), encoded by unknown gene.
- kdo-phospho-heptosyl-phospho-heptosyl-heptosyl-kdo2-lipidA + 4 H+ + dTDP-rhamnose -> dTDP + inner core oligosaccharide lipid A in the c0br. rhamnosyltransferase I (LPS core biosynthesis), encoded by unknown gene.
- inner core oligosaccharide lipid A + UDP-glucose -> glucosyl-inner core oligosaccharide lipid A + 4 H+ + UDP in the c0br. glucosyltransferase I (LPS core synthesis), encoded by unknown gene.
- glucosyl-inner core oligosaccharide lipid A + UDP-glucose -> galactosyl-glucosyl-inner core oligosaccharide lipid A + UDP in the c0br. galactosyltransferase I (LPS core synthesis), encoded by unknown gene.
- UDP-glucose + galactosyl-glucosyl-inner core oligosaccharide lipid A -> glucosyl-galactosyl-glucosyl-inner core oligosaccharide lipid A + UDP in the c0br. glucosyltransferase II (LPS core synthesis), encoded by unknown gene.
- glucosyl-galactosyl-glucosyl-inner core oligosaccharide lipid A + UDP-glucose -> glucosyl-glucosyl-galactosyl-glucosyl-inner core oligosaccharide lipid A + UDP in the c0br. glucosyltransferase III (LPS core synthesis), encoded by unknown gene.
- glucosyl-glucosyl-galactosyl-glucosyl-inner core oligosaccharide lipid A + ADP-L-glycero-D-manno-heptose -> core oligosaccharide lipid A + ADP in the c0br. heptosyltransferase IV (LPS core synthesis), encoded by unknown gene.
- 2 2-Octaprenylphenol + O2 -> 2 2-Octaprenyl-6-hydroxyphenol in the c0br. 2-octaprenylphenol hydroxylase, encoded by unknown gene.
- O2 + 2-Octaprenyl-6-methoxyphenol -> 2-Octaprenyl-6-methoxy-1,4-benzoquinone + H2O in the c0br. 2-octaprenyl-6-methoxyphenol hydroxylase, encoded by unknown gene.
- ADP + UDP -> AMP + H+ + UTP in the c0br. Uridine triphosphate:AMP phosphotransferase (EC 2.7.4.10), encoded by unknown gene.
- <-> PPi in the extracellular space. cpd00012[b] exchange, no gene assigned.
- <-> N2 in the extracellular space. cpd00528[b] exchange, no gene assigned.
- -> Phosphate in the extracellular space. cpd00009[b] exchange, no gene assigned. Closed in the default model.
- <-> Cellulose in the extracellular space. cpd11746[b] exchange, no gene assigned.
- Cellulose + H2O -> Cellodextrin in the extracellular space. cellulosebreakdown1, encoded by celZ.
- Cellodextrin + H2O -> 2 CELB in the extracellular space. cellulosebreakdown2, encoded by celY.
- CELB + H2O -> 2 D-Glucose in the extracellular space. cellulosebreakdown3, encoded by bglB.
- CELB + H2O -> 2 D-Glucose in the extracellular space. cellulosebreakdown3, encoded by bglB.
- Cellodextrin + H2O -> 2 CELB in the extracellular space. cellulosebreakdown2, encoded by celY.
- S-Adenosyl-4-methylthio-2-oxobutanoate -> in the cytosol. EX_cpd02701_b, no gene assigned. Closed in the default model.
- chromate -> in the extracellular space. EX_cpd11595_b, no gene assigned. Closed in the default model.
- hexanesulfonate -> in the extracellular space. EX_cpd11578_b, no gene assigned. Closed in the default model.
- Nicotinamide ribonucleotide -> in the extracellular space. EX_cpd00355_b, no gene assigned. Closed in the default model.
- ethanesulfonate -> in the extracellular space. EX_cpd11579_b, no gene assigned. Closed in the default model.
- Isethionate -> in the extracellular space. EX_cpd03048_b, no gene assigned. Closed in the default model.
- butanesulfonate -> in the extracellular space. EX_cpd11596_b, no gene assigned. Closed in the default model.
- L-Cysteate -> in the extracellular space. EX_cpd00395_b, no gene assigned. Closed in the default model.
- MOPS -> in the extracellular space. EX_cpd11575_b, no gene assigned. Closed in the default model.
- HYXN -> in the extracellular space. EX_cpd00226_b, no gene assigned. Closed in the default model.
- Sulfoacetate -> in the extracellular space. EX_cpd09878_b, no gene assigned. Closed in the default model.
- methanesulfonate -> in the extracellular space. EX_cpd08023_b, no gene assigned. Closed in the default model.
- TTP -> in the extracellular space. EX_cpd00357_b, no gene assigned. Closed in the default model.
- Ala-Leu -> in the extracellular space. EX_cpd11583_b, no gene assigned. Closed in the default model.
- Stachyose -> in the extracellular space. EX_cpd01133_b, no gene assigned. Closed in the default model.
- L-Isoleucine -> in the extracellular space. EX_cpd00322_b, no gene assigned. Closed in the default model.
- Ala-His -> in the extracellular space. EX_cpd11584_b, no gene assigned. Closed in the default model.
- Adenosine -> in the extracellular space. EX_cpd00182_b, no gene assigned. Closed in the default model.
- H2O + N-Acyl-L-aspartate <-> L-Aspartate + Carboxylic acid in the c0ra. N-Acyl-L-aspartate amidohydrolase (EC 3.5.1.15), encoded by fig|6666666.1104744.peg.2848.
- gly-asp-L + H2O <-> Glycine + L-Aspartate in the c0ra. aminopeptidase (EC 3.4.13.18), encoded by fig|6666666.1104744.peg.65 or fig|6666666.1104744.peg.469.
- Gly-Phe + H2O <-> L-Phenylalanine + Glycine in the c0ra. Gly-Phe aminopeptidase (EC 3.4.11.2), encoded by fig|6666666.1104744.peg.65 or fig|6666666.1104744.peg.469.
- L-alanylglycine + H2O <-> L-Alanine + Glycine in the c0ra. aminopeptidase (EC 3.4.13.18), encoded by fig|6666666.1104744.peg.65 or fig|6666666.1104744.peg.469.
- Gly-Tyr + H2O <-> Glycine + L-Tyrosine in the c0ra. Gly-Try aminopeptidase (EC 3.4.11.2), encoded by fig|6666666.1104744.peg.65 or fig|6666666.1104744.peg.469.
- Gly-Gln + H2O <-> Glycine + L-Glutamine in the c0ra. aminopeptidase (EC 3.4.13.18), encoded by fig|6666666.1104744.peg.65 or fig|6666666.1104744.peg.469.
- Gly-Cys + H2O <-> Glycine + L-Cysteine in the c0ra. Gly-Cys aminopeptidase (EC 3.4.11.2), encoded by fig|6666666.1104744.peg.65 or fig|6666666.1104744.peg.469.
- gly-glu-L + H2O <-> L-Glutamate + Glycine in the c0ra. methionyl aminopeptidase, encoded by fig|6666666.1104744.peg.65 or fig|6666666.1104744.peg.469.
- 10-Formyltetrahydrofolate + ATP + L-Glutamate -> 10-Formyl-THF-L-glutamate + ADP + Phosphate + H+ in the c0ra. 10-Formyltetrahydrofolate:L-glutamate ligase (ADP-forming) (EC 6.3.2.12, 6.3.2.17), encoded by (fig|6666666.1104744.peg.2605 or fig|6666666.1104744.peg.1463) and (fig|6666666.1104744.peg.1463 or fig|6666666.1104744.peg.2605).
- ala-L-glu-L + H2O <-> L-Glutamate + L-Alanine in the c0ra. methionyl aminopeptidase, encoded by fig|6666666.1104744.peg.65 or fig|6666666.1104744.peg.469.
- 4-Hydroxy-L-glutamate + 2-Oxoglutarate <-> 4-Hydroxy-2-oxoglutarate + L-Glutamate in the c0ra. 4-Hydroxy-L-glutamate:2-oxoglutarate aminotransferase (EC 2.6.1.23), encoded by fig|6666666.1104744.peg.994 or fig|6666666.1104744.peg.1895.
- ATP + L-Glutamate + H+ <-> L-Glutamyl 1-phosphate + ADP in the c0ra. ATP:L-glutamate 1-phosphotransferase (EC 2.7.2.13), encoded by fig|6666666.1104744.peg.1122.
- 0.00180606 Stearoyllipoteichoic acid (n=24), linked, glucose substituted + DNA replication + 0.00180606 tcam + 0.00858713 phosphatidylethanolamine dioctadecanoyl + 41.2914 ATP + 0.00180606 Anteisoheptadecanoyllipoteichoic acid (n=24), linked, N-acetyl-D-glucosamine + 0.186842 L-Threonine + 0.00180606 Stearoyllipoteichoic acid (n=24), linked, N-acetyl-D-glucosamine + 0.267561 L-Alanine + 0.00180606 glycerol teichoic acid (n=45), linked, glucose substituted + 0.00180606 Isoheptadecanoyllipoteichoic acid (n=24), linked, D-alanine substituted + 0.00180606 glycerol teichoic acid (n=45), linked, D-ala substituted + 0.0282247 UTP + RNA transcription + 0.00180606 Isoheptadecanoyllipoteichoic acid (n=24), linked, N-acetyl-D-glucosamine + 0.00793966 Sulfate + 0.00793966 Mg + 0.00793966 ACP + 0.00180606 glycerol teichoic acid (n=45), linked, unsubstituted + 0.00180606 Anteisoheptadecanoyllipoteichoic acid (n=24), linked, unsubstituted + 0.00793966 10-Formyltetrahydrofolate + 0.34746 L-Leucine + 0.00793966 Cl- + 0.307716 L-Valine + 0.0134367 dCTP + 0.0134367 dGTP + 0.00793966 NAD + 0.00793966 Calomide + 0.0134367 dATP + 0.00793966 NADP + Protein biosynthesis + 0.148326 L-Asparagine + 0.00858713 Diisoheptadecanoylphosphatidylglycerol + 0.00793966 Co2+ + 0.00180606 Isoheptadecanoyllipoteichoic acid (n=24), linked, unsubstituted + 0.00180606 Stearoyllipoteichoic acid (n=24), linked, D-alanine substituted + 0.00858713 Dianteisoheptadecanoylphosphatidylglycerol + 0.00858713 Dianteisoheptadecanoylphosphatidylethanolamine + 0.00180606 Anteisoheptadecanoyllipoteichoic acid (n=24), linked, glucose substituted + 0.00858713 Isoheptadecanoylcardiolipin (B. subtilis) + 0.00858713 Diisoheptadecanoylphosphatidylethanolamine + 0.00793966 GSH + 0.00858713 Stearoylcardiolipin (B. subtilis) + 0.00180606 Stearoyllipoteichoic acid (n=24), linked, unsubstituted + 0.00793966 Cu2+ + 0.00180606 Anteisoheptadecanoyllipoteichoic acid (n=24), linked, D-alanine substituted + 0.00180606 Isoheptadecanoyllipoteichoic acid (n=24), linked, glucose substituted + 0.00180606 Peptidoglycan polymer (n subunits) + 0.00793966 5-Methyltetrahydrofolate + 0.00793966 CoA + 0.00793966 S-Adenosyl-L-methionine + 0.00793966 Mn2+ + 0.00793966 K+ + 0.00793966 fe3 + 0.00793966 Fe2+ + 0.00793966 Heme + 0.00793966 FAD + 0.00180606 Bactoprenyl diphosphate + 0.00793966 Putrescine + 0.00793966 Ca2+ + 0.148326 L-Aspartate + 0.00858713 Anteisoheptadecanoylcardiolipin (B. subtilis) + 0.193398 L-Arginine + 0.261005 L-Glutamine + 0.216753 L-Serine + 0.270429 L-Isoleucine + 0.00793966 Riboflavin + 0.00858713 Phosphatidylglycerol dioctadecanoyl + 0.0134367 TTP + 0.261005 L-Glutamate + 0.00793966 Pyridoxal phosphate + 0.00793966 Siroheme + 0.113498 L-Methionine + 0.409331 Glycine + 0.00793966 Tetrahydrofolate + 0.0424026 GTP + 0.0544956 L-Tryptophan + 0.11104 L-Tyrosine + 0.176189 L-Phenylalanine -> Biomass + 45.257 H+ + 0.00793966 Dimethylbenzimidazole + 0.00793966 Cobinamide + 0.00722423 Peptidoglycan polymer (n-1 subunits) + 0.00793966 apo-ACP + 41.2491 Phosphate + 45.354 H2O + 41.257 ADP in the c0ra. GramPositiveBiomass auto biomass, no gene assigned.